One subsystem of filtered-Reactions.tbl (DriesClose/Validation-PaRMMoSaHN), a genome-scale metabolic model of an organism or community that the file does not name: 5 reactions and 2 genes.

1. (S)-malate:NAD+ oxidoreductase (decarboxylating), EC 1.1.1.38
   NAD + L-Malate -> CO2 + Pyruvate + NADH  (cytosol)
   Genes: KDHFCO_08495
   KEGG R00214; MetaNetX MNXR101446

2. oxaloacetate carboxy-lyase (pyruvate-forming), EC 1.1.1.38
   H+ + Oxaloacetate -> CO2 + Pyruvate  (cytosol)
   Genes: KDHFCO_03370
   KEGG R00217; MetaNetX MNXR102097

3. Acetate:CoA ligase (AMP-forming), EC 6.2.1.1
   ATP + CoA + Acetate -> PPi + H+ + AMP + Acetyl-CoA  (cytosol)
   KEGG R00235; MetaNetX MNXR95413

4. ATP:acetate adenylyltransferase, EC 6.2.1.1
   ATP + Acetate -> PPi + Acetyl adenylate  (cytosol)
   KEGG R00316; MetaNetX MNXR105307

5. acetyl adenylate:CoA acetyltransferase, EC 6.2.1.1
   CoA + Acetyl adenylate -> H+ + AMP + Acetyl-CoA  (cytosol)
   KEGG R00236; MetaNetX MNXR105304

Genes: KDHFCO_08495, KDHFCO_03370

Subsystem: chitin degradation to ethanol